A KEGG organism pathway
Organism: Ochrobactrum sp. BTU1 (Prokaryotes > Bacteria > Alphaproteobacteria > Ochrobactrum)
The steps and any description are KEGG's general ones. This genome's genes are matched to them by orthology.
Only part of this genome's gene assignments is listed here.

[Genes]
* metH (KMS41_00925): 5-methyltetrahydrofolate--homocysteine methyltransferase [K00548; EC 2.1.1.13]

The pathway described above: Folate transport and metabolism - Ochrobactrum sp. BTU1
KEGG pathway occ04981
Class: Organismal Systems > Digestive system
